One subsystem of Path2Models BMID000000141504, a genome-scale metabolic model of Francisella tularensis subsp. holarctica (strain OSU18): 9 reactions and 5 genes.
The model assigns no subsystems; reactions are grouped by the KEGG pathway of their KEGG reaction, so a group may be only a fragment of its pathway. Arrows are two-way because the pipeline did not curate directions.

1. ATP:pyridoxal 5'-phosphotransferase, EC 2.7.1.35
   H(+) + pyridoxamine 5'-phosphate(1-) + ADP <=> ATP + pyridoxaminium(1+)  (intracellular)
   Genes: FTH_0193

2. pyridoxamine-5'-phosphate phosphohydrolase, EC 3.1.3.74
   H2O + pyridoxamine 5'-phosphate(1-) <=> pyridoxaminium(1+) + phosphate  (intracellular)
   Genes: FTH_0193

3. ATP:pyridoxine 5'-phosphotransferase, EC 2.7.1.-, 2.7.1.35
   H(+) + pyridoxine 5'-phosphate(2-) + ADP <=> ATP + pyridoxine  (intracellular)
   Genes: FTH_0193

4. pyridoxine-5'-phosphate phosphohydrolase, EC 3.1.3.74
   H2O + pyridoxine 5'-phosphate(2-) <=> pyridoxine + phosphate  (intracellular)
   Genes: FTH_0193

5. O-Phospho-4-hydroxy-L-threonine phospho-lyase (adding water), EC 4.2.3.1
   H2O + 4-(phosphonooxy)-L-threonine <=> 4-hydroxy-L-threonine + phosphate  (intracellular)
   Genes: FTH_0495

6. O-Phospho-4-hydroxy-L-threonine:2-oxoglutarate aminotransferase, EC 2.6.1.52
   2-oxoglutarate + 4-(phosphonooxy)-L-threonine <=> (R)-3-hydroxy-2-oxo-4-(phosphonatoooxy)butanoate + L-glutamate  (intracellular)
   Genes: FTH_0993

7. Pyridoxal 5-phosphate synthase, EC 4.3.3.6
   H(+) + pyridoxal 5'-phosphate + 3 H2O + L-glutamate + phosphate <=> D-ribulose 5-phosphate(2-) + L-glutamine zwitterion + D-glyceraldehyde 3-phosphate  (intracellular)
   Genes: FTH_1495 or FTH_1496

8. ATP:pyridoxal 5'-phosphotransferase, EC 2.7.1.35
   H(+) + pyridoxal 5'-phosphate + ADP <=> ATP + pyridoxal  (intracellular)
   Genes: FTH_0193

9. pyridoxal-5'-phosphate phosphohydrolase, EC 3.1.3.74
   pyridoxal + phosphate <=> pyridoxal 5'-phosphate + H2O  (intracellular)
   Genes: FTH_0193

Genes: FTH_1495, FTH_1496, FTH_0193, FTH_0495, FTH_0993

Subsystem: Vitamin B6 metabolism